KBase model GCF_000764535.1: Glycine, serine and threonine metabolism
Organism: Sphingomonas taxi
20 reactions and 24 genes.
The model file names no subsystems; reactions are grouped by the subsystem or pathway that their identifiers have in BiGG, VMH, KEGG or MetaCyc, so a group may be only a fragment of its pathway.

1. ATP:L-aspartate 4-phosphotransferase, EC 2.7.2.4
   ATP + L-Aspartate <=> ADP + 4-Phospho-L-aspartate  (cytosol)
   Genes: MC45_RS15455
   KEGG R00480

2. L-Aspartate-4-semialdehyde:NADP+ oxidoreductase (phosphorylating), EC 1.2.1.11
   NADPH + H+ + 4-Phospho-L-aspartate => NADP + Phosphate + L-Aspartate4-semialdehyde  (cytosol)
   Genes: MC45_RS04775
   KEGG R02291

3. L-Homoserine:NAD+ oxidoreductase, EC 1.1.1.3
   NAD + L-Homoserine <=> NADH + H+ + L-Aspartate4-semialdehyde  (cytosol)
   Genes: MC45_RS08395
   KEGG R01773

4. L-Homoserine:NADP+ oxidoreductase, EC 1.1.1.3
   NADP + L-Homoserine <=> NADPH + H+ + L-Aspartate4-semialdehyde  (cytosol)
   Genes: MC45_RS08395
   KEGG R01775

5. D-Glycerate:NADP+ 2-oxidoreductase, EC 1.1.1.79, 1.1.1.81
   NADP + Glycerate <=> NADPH + H+ + Hydroxypyruvate  (cytosol)
   Genes: MC45_RS06985
   KEGG R01392

6. D-Glycerate:NAD+ 2-oxidoreductase, EC 1.1.1.26, 1.1.1.29, 1.1.1.81
   NAD + Glycerate <=> NADH + H+ + Hydroxypyruvate  (cytosol)
   Genes: MC45_RS06985
   KEGG R01388

7. ATP:L-homoserine O-phosphotransferase, EC 2.7.1.39
   ATP + L-Homoserine <=> ADP + H+ + O-Phospho-L-homoserine  (cytosol)
   Genes: MC45_RS05635
   KEGG R01771

8. O-phospho-L-homoserine phosphate-lyase (adding water;L-threonine-forming), EC 4.2.3.1, 4.2.99.2
   H2O + O-Phospho-L-homoserine => Phosphate + L-Threonine  (cytosol)
   Genes: MC45_RS15340 and MC45_RS10145
   KEGG R01466

9. L-threonine ammonia-lyase (2-oxobutanoate-forming), EC 4.3.1.19
   L-Threonine => NH3 + 2-Oxobutyrate  (cytosol)
   Genes: MC45_RS11375
   KEGG R00996

10. L-threonine acetaldehyde-lyase (glycine-forming), EC 4.1.2.5
   L-Threonine <=> Glycine + Acetaldehyde  (cytosol)
   Genes: MC45_RS11905 and MC45_RS14890
   KEGG R00751

11. 5,10-Methylenetetrahydrofolate:glycine hydroxymethyltransferase, EC 2.1.2.1
   H2O + Glycine + 5-10-Methylenetetrahydrofolate <=> L-Serine + Tetrahydrofolate  (cytosol)
   Genes: MC45_RS12810
   KEGG R00945

12. L-serine ammonia-lyase, EC 4.2.1.13, 4.3.1.17, 4.3.1.19
   L-Serine => NH3 + Pyruvate  (cytosol)
   Genes: MC45_RS17740
   KEGG R00220

13. L-serine hydro-lyase [adding 1-C-(indol-3-yl)glycerol 3-phosphate; L-tryptophan and glyceraldehyde-3-phosphate-forming], EC 4.2.1.20
   L-Serine + Indoleglycerol phosphate => H2O + L-Tryptophan + Glyceraldehyde3-phosphate  (cytosol)
   Genes: MC45_RS03630 and MC45_RS03625
   KEGG R02722

14. S-aminomethyldihydrolipoylprotein:(6S)-tetrahydrofolate aminomethyltransferase (ammonia-forming), EC 2.1.2.10
   Tetrahydrofolate + S-Aminomethyldihydrolipoylprotein => NH3 + 5-10-Methylenetetrahydrofolate + Dihydrolipolprotein  (cytosol)
   Genes: MC45_RS05620 and MC45_RS05615
   KEGG R04125

15. dihydrolipoylprotein:NAD+ oxidoreductase, EC 1.8.1.4
   NAD + Dihydrolipolprotein <=> NADH + H+ + Lipoylprotein  (cytosol)
   Genes: MC45_RS05615 or (MC45_RS05605 and MC45_RS05615 and MC45_RS05610)
   KEGG R03815

16. glycine:lipoylprotein oxidoreductase (decarboxylating and acceptor-aminomethylating), EC 1.4.4.2
   Glycine + H+ + Lipoylprotein => CO2 + S-Aminomethyldihydrolipoylprotein  (cytosol)
   Genes: MC45_RS05605 or MC45_RS05610
   KEGG R03425

17. Succinyl-CoA:glycine C-succinyl-transferase(decarboxylating), EC 2.3.1.37
   Glycine + H+ + Succinyl-CoA => CoA + CO2 + 5-Aminolevulinate  (cytosol)
   Genes: MC45_RS12825
   KEGG R00830

18. O-phospho-L-serine phosphohydrolase, EC 3.1.3.3
   H2O + phosphoserine => Phosphate + L-Serine  (cytosol)
   Genes: MC45_RS10465 and MC45_RS08625
   KEGG R00582

19. 3-Phospho-D-glycerate:NAD+ 2-oxidoreductase, EC 1.1.1.95
   NAD + 3-Phosphoglycerate <=> NADH + H+ + 3-Phosphonooxypyruvate  (cytosol)
   Genes: MC45_RS07810 and MC45_RS10430
   KEGG R01513

20. 3-Phosphoserine:2-oxoglutarate aminotransferase, EC 2.6.1.52
   2-Oxoglutarate + phosphoserine <=> L-Glutamate + 3-Phosphonooxypyruvate  (cytosol)
   Genes: MC45_RS10435
   KEGG R04173